Organism: Parabacteroides sp. D13
Category: Metabolite Pathway / Metabolic
Propagated by homology from SMP0001808

## Description
Phospholipids are membrane components in E. coli. The major phospholipids of E. coli are phosphatidylethanolamine, phosphatidylglycerol, and cardiolipin. All phospholipids contain sn-glycerol-3-phosphate esterified with fatty acids at the sn-1 and sn-2 positions. The reaction starts from a glycerone phosphate (dihydroxyacetone phosphate) produced in glycolysis. The glycerone phosphate is transformed into an sn-glycerol 3-phosphate (glycerol 3 phosphate) by NADPH-driven glycerol-3-phosphate dehydrogenase. sn-Glycerol 3-phosphate is transformed to a 1-acyl-sn-glycerol 3-phosphate (lysophosphatidic acid). This can be achieved by an sn-glycerol-3-phosphate acyltransferase that interacts either with a long-chain acyl-CoA or with an acyl-[acp]. The 1-acyl-sn-glycerol 3-phosphate is transformed into a 1,2-diacyl-sn-glycerol 3-phosphate (phosphatidic acid) through a 1-acylglycerol-3-phosphate O-acyltransferase. This compound is then converted into a CPD-diacylglycerol through a CTP phosphatidate cytididyltransferase. CPD-diacylglycerol can be transformed either into an L-1-phosphatidylserine or an L-1-phosphatidylglycerol-phosphate through a phosphatidylserine synthase or a phosphatidylglycerophosphate synthase, respectively. The L-1-phosphatidylserine transforms into L-1-phosphatidylethanolamine through a phosphatidylserine decarboxylase. On the other hand, L-1-phosphatidylglycerol-phosphate gets transformed into an L-1-phosphatidyl-glycerol through a phosphatidylglycerophosphatase. These 2 products combine to produce a cardiolipin and an ethanolamine. The L-1 phosphatidyl-glycerol can also interact with cardiolipin synthase resulting in a glycerol and a cardiolipin.

Pathway: Phospholipid Biosynthesis CL(14:0/10:0/14:0/10:0) (SMP0571767)